GDP-mannose biosynthesis in an organism or community that the file does not name
Subsystem of SRR22360839_bin.14 (ParkinsonLab/Chicken_microbiome), a genome-scale metabolic model of an organism or community that the file does not name. It holds 4 reactions and 1 gene.

1. D-glucose-6-phosphate aldose-ketose-isomerase (rxn00558_c0), EC 5.3.1.9
   D-glucose-6-phosphate <-> D-fructose-6-phosphate  (cytosol)
   Genes: k141_49768_2584_1562

2. beta-D-Glucose 6-phosphate ketol-isomerase (rxn02380_c0), EC 5.3.1.9
   beta-D-Glucose 6-phosphate <-> D-fructose-6-phosphate  (cytosol)
   Genes: k141_49768_2584_1562

3. alpha-D-Glucose 6-phosphate ketol-isomerase (rxn01977_c0), EC 5.3.1.9
   D-glucose-6-phosphate <-> beta-D-Glucose 6-phosphate  (cytosol)
   Genes: k141_49768_2584_1562

4. alpha-D-Glucose 6-phosphate ketol-isomerase (rxn15364_c0), EC 5.3.1.9
   6-O-phosphonato-alpha-D-glucopyranose <-> 6-O-phosphonato-beta-D-fructofuranose  (cytosol)
   Genes: k141_49768_2584_1562